Organism: Bos taurus
Category: Metabolic

## Description
A triglyceride (TG, triacylglycerol, TAG, or triacylglyceride) is an ester derived from glycerol and three fatty acids. Triglycerides are the main constituents of body fat in humans and other animals, as well as vegetable fat. They are also present in the blood to enable the bidirectional transference of adipose fat and blood glucose from the liver, and are a major component of human skin oils (Wikipedia). De novo biosynthesis of triglycerides is also known as the phosphatidic acid pathway, and it is mainly associated with the liver and adipose tissue. All membrane-localized enzymes are coloured dark green in the image. First, dihydroxyacetone phosphate (or glycerone phosphate) from glycolysis is used by the cytosolic enzyme glycerol-3-phosphate dehydrogenase [NAD(+)] to synthesize sn-glycerol 3-phosphate. Second, the mitochondrial outer membrane enzyme glycerol-3-phosphate acyltransferase esterifies an acyl-group to the sn-1 position of sn-glycerol 3-phosphate to form 1-acyl-sn-glycerol 3-phosphate (lysophosphatidic acid or LPA). The next three steps are localized to the endoplasmic reticulum membrane. The enzyme 1-acyl-sn-glycerol-3-phosphate acyltransferase converts LPA into phosphatidic acid (1,2-diacyl-sn-glycerol 3-phosphate) by esterifying an acyl-group to the sn-2 position of the glycerol backbone. Next, magnesium-dependent phosphatidate phosphatase catalyzes the conversion of phosphatidic acid into diacylglycerol. Last, the enzyme diacylglycerol O-acyltransferase synthesizes triacylglycerol from diacylglycerol and a fatty acyl-CoA.

## Reactions and transport
1. NADH + Dihydroxyacetone phosphate + Hydrogen Ion => NAD + Glycerol 3-phosphate; catalysed by Glycerol-3-phosphate dehydrogenase [NAD(+)], cytoplasmic (GPD1)
2. Glycerol 3-phosphate + cis-Vaccenoyl-CoA => Coenzyme A + LPA(18:1(11Z)/0:0); catalysed by Dihydroxyacetone phosphate acyltransferase (GNPAT)
3. Transport: LPA(18:1(11Z)/0:0) [Mitochondrial Outer Membrane] => LPA(18:1(11Z)/0:0) [Endoplasmic Reticulum Membrane]
4. Eicosatetraenoyl-CoA + LPA(18:1(11Z)/0:0) => Coenzyme A + PA(18:1(11Z)/20:4(8Z,11Z,14Z,17Z)); catalysed by 1-acyl-sn-glycerol-3-phosphate acyltransferase alpha (AGPAT1)
5. Water + PA(18:1(11Z)/20:4(8Z,11Z,14Z,17Z)) => DG(18:1(11Z)/20:4(8Z,11Z,14Z,17Z)/0:0) + Phosphate; catalysed by Lipin 1 (LPIN1)
6. Osbondoyl-CoA + DG(18:1(11Z)/20:4(8Z,11Z,14Z,17Z)/0:0) => Coenzyme A + TG(18:1(11Z)/20:4(8Z,11Z,14Z,17Z)/22:5(4Z,7Z,10Z,13Z,16Z)); catalysed by Diacylglycerol O-acyltransferase 1 (DGAT1)

## Linked pathways
Glycolysis via Dihydroxyacetone phosphate

## Proteins
Glycerol-3-phosphate dehydrogenase [NAD(+)], cytoplasmic (GPD1, Q5EA88); Dihydroxyacetone phosphate acyltransferase (GNPAT, A4IF87); Lipin 1 (LPIN1, E1BPE8); Diacylglycerol O-acyltransferase 1 (DGAT1, Q8MK44); 1-acyl-sn-glycerol-3-phosphate acyltransferase alpha (AGPAT1, Q95JH2)

## Metabolites
Coenzyme A; DG(18:1(11Z)/20:4(8Z,11Z,14Z,17Z)/0:0); Dihydroxyacetone phosphate; Eicosatetraenoyl-CoA; Glycerol 3-phosphate; Hydrogen Ion; LPA(18:1(11Z)/0:0); NAD; NADH; Osbondoyl-CoA; PA(18:1(11Z)/20:4(8Z,11Z,14Z,17Z)); Phosphate; TG(18:1(11Z)/20:4(8Z,11Z,14Z,17Z)/22:5(4Z,7Z,10Z,13Z,16Z)); Water; cis-Vaccenoyl-CoA

Pathway: De Novo Triacylglycerol Biosynthesis TG(18:1(11Z)/20:4(8Z,11Z,14Z,17Z)/22:5(4Z,7Z,10Z,13Z,16Z)) (SMP0075066, PW076082)